EC_HMR_wBiomass (SysBioChalmers/EnzymeConstrained_humanModels): Transport (part 86 of 102)
Organism: Homo sapiens
22879 reactions.
The model file names no subsystems; reactions are grouped by the subsystem or pathway that their identifiers have in BiGG, VMH, KEGG or MetaCyc, so a group may be only a fragment of its pathway.

19603. (reversible) (No3) (HMR_0323_REVNo3)
   4.59137e-06 prot_O95573 [peroxisome] + pmet_HMR_0323_REV [cytosol] → (11Z)-docosenoyl-CoA [cytosol] + AMP [cytosol] + PPi [cytosol]

19604. (reversible) (No4) (HMR_0323_REVNo4)
   4.59137e-06 prot_Q5FVE4 [peroxisome] + pmet_HMR_0323_REV [cytosol] → (11Z)-docosenoyl-CoA [cytosol] + AMP [cytosol] + PPi [cytosol]

19605. (reversible) (No5) (HMR_0323_REVNo5)
   4.59137e-06 prot_O14975 [peroxisome] + pmet_HMR_0323_REV [cytosol] → (11Z)-docosenoyl-CoA [cytosol] + AMP [cytosol] + PPi [cytosol]

19606. (reversible) (No6) (HMR_0323_REVNo6)
   4.59137e-06 prot_P33121 [peroxisome] + pmet_HMR_0323_REV [cytosol] → (11Z)-docosenoyl-CoA [cytosol] + AMP [cytosol] + PPi [cytosol]

19607. (reversible) (No7) (HMR_0323_REVNo7)
   4.59137e-06 prot_Q9UKU0 [peroxisome] + pmet_HMR_0323_REV [cytosol] → (11Z)-docosenoyl-CoA [cytosol] + AMP [cytosol] + PPi [cytosol]

19608. (reversible) (No8) (HMR_0323_REVNo8)
   4.59137e-06 prot_Q9ULC5 [peroxisome] + pmet_HMR_0323_REV [cytosol] → (11Z)-docosenoyl-CoA [cytosol] + AMP [cytosol] + PPi [cytosol]

19609. (reversible) (No1) (HMR_0327_REVNo1)
   4.59137e-06 prot_O60488 [peroxisome] + pmet_HMR_0327_REV [cytosol] → AMP [cytosol] + PPi [cytosol] + tricosanoyl-CoA [cytosol]

19610. (reversible) (No2) (HMR_0327_REVNo2)
   4.59137e-06 prot_Q96GR2 [peroxisome] + pmet_HMR_0327_REV [cytosol] → AMP [cytosol] + PPi [cytosol] + tricosanoyl-CoA [cytosol]

19611. (reversible) (No3) (HMR_0327_REVNo3)
   4.59137e-06 prot_O95573 [peroxisome] + pmet_HMR_0327_REV [cytosol] → AMP [cytosol] + PPi [cytosol] + tricosanoyl-CoA [cytosol]

19612. (reversible) (No4) (HMR_0327_REVNo4)
   4.59137e-06 prot_Q5FVE4 [peroxisome] + pmet_HMR_0327_REV [cytosol] → AMP [cytosol] + PPi [cytosol] + tricosanoyl-CoA [cytosol]

19613. (reversible) (No5) (HMR_0327_REVNo5)
   4.59137e-06 prot_O14975 [peroxisome] + pmet_HMR_0327_REV [cytosol] → AMP [cytosol] + PPi [cytosol] + tricosanoyl-CoA [cytosol]

19614. (reversible) (No6) (HMR_0327_REVNo6)
   4.59137e-06 prot_P33121 [peroxisome] + pmet_HMR_0327_REV [cytosol] → AMP [cytosol] + PPi [cytosol] + tricosanoyl-CoA [cytosol]

19615. (reversible) (No7) (HMR_0327_REVNo7)
   4.59137e-06 prot_Q9UKU0 [peroxisome] + pmet_HMR_0327_REV [cytosol] → AMP [cytosol] + PPi [cytosol] + tricosanoyl-CoA [cytosol]

19616. (reversible) (No8) (HMR_0327_REVNo8)
   4.59137e-06 prot_Q9ULC5 [peroxisome] + pmet_HMR_0327_REV [cytosol] → AMP [cytosol] + PPi [cytosol] + tricosanoyl-CoA [cytosol]

19617. (reversible) (No1) (HMR_0331_REVNo1)
   4.59137e-06 prot_O60488 [peroxisome] + pmet_HMR_0331_REV [cytosol] → AMP [cytosol] + PPi [cytosol] + tetracosanoyl-CoA [cytosol]

19618. (reversible) (No2) (HMR_0331_REVNo2)
   4.59137e-06 prot_Q96GR2 [peroxisome] + pmet_HMR_0331_REV [cytosol] → AMP [cytosol] + PPi [cytosol] + tetracosanoyl-CoA [cytosol]

19619. (reversible) (No3) (HMR_0331_REVNo3)
   4.59137e-06 prot_O95573 [peroxisome] + pmet_HMR_0331_REV [cytosol] → AMP [cytosol] + PPi [cytosol] + tetracosanoyl-CoA [cytosol]

19620. (reversible) (No4) (HMR_0331_REVNo4)
   4.59137e-06 prot_Q5FVE4 [peroxisome] + pmet_HMR_0331_REV [cytosol] → AMP [cytosol] + PPi [cytosol] + tetracosanoyl-CoA [cytosol]

19621. (reversible) (No5) (HMR_0331_REVNo5)
   4.59137e-06 prot_O14975 [peroxisome] + pmet_HMR_0331_REV [cytosol] → AMP [cytosol] + PPi [cytosol] + tetracosanoyl-CoA [cytosol]

19622. (reversible) (No6) (HMR_0331_REVNo6)
   4.59137e-06 prot_P33121 [peroxisome] + pmet_HMR_0331_REV [cytosol] → AMP [cytosol] + PPi [cytosol] + tetracosanoyl-CoA [cytosol]

19623. (reversible) (No7) (HMR_0331_REVNo7)
   4.59137e-06 prot_Q9UKU0 [peroxisome] + pmet_HMR_0331_REV [cytosol] → AMP [cytosol] + PPi [cytosol] + tetracosanoyl-CoA [cytosol]

19624. (reversible) (No8) (HMR_0331_REVNo8)
   4.59137e-06 prot_Q9ULC5 [peroxisome] + pmet_HMR_0331_REV [cytosol] → AMP [cytosol] + PPi [cytosol] + tetracosanoyl-CoA [cytosol]

19625. (reversible) (No1) (HMR_0337_REVNo1)
   4.59137e-06 prot_O60488 [peroxisome] + pmet_HMR_0337_REV [cytosol] → (15Z)-tetracosenoyl-CoA [cytosol] + AMP [cytosol] + PPi [cytosol]

19626. (reversible) (No2) (HMR_0337_REVNo2)
   4.59137e-06 prot_Q96GR2 [peroxisome] + pmet_HMR_0337_REV [cytosol] → (15Z)-tetracosenoyl-CoA [cytosol] + AMP [cytosol] + PPi [cytosol]

19627. (reversible) (No3) (HMR_0337_REVNo3)
   4.59137e-06 prot_O95573 [peroxisome] + pmet_HMR_0337_REV [cytosol] → (15Z)-tetracosenoyl-CoA [cytosol] + AMP [cytosol] + PPi [cytosol]

19628. (reversible) (No4) (HMR_0337_REVNo4)
   4.59137e-06 prot_Q5FVE4 [peroxisome] + pmet_HMR_0337_REV [cytosol] → (15Z)-tetracosenoyl-CoA [cytosol] + AMP [cytosol] + PPi [cytosol]

19629. (reversible) (No5) (HMR_0337_REVNo5)
   4.59137e-06 prot_O14975 [peroxisome] + pmet_HMR_0337_REV [cytosol] → (15Z)-tetracosenoyl-CoA [cytosol] + AMP [cytosol] + PPi [cytosol]

19630. (reversible) (No6) (HMR_0337_REVNo6)
   4.59137e-06 prot_P33121 [peroxisome] + pmet_HMR_0337_REV [cytosol] → (15Z)-tetracosenoyl-CoA [cytosol] + AMP [cytosol] + PPi [cytosol]

19631. (reversible) (No7) (HMR_0337_REVNo7)
   4.59137e-06 prot_Q9UKU0 [peroxisome] + pmet_HMR_0337_REV [cytosol] → (15Z)-tetracosenoyl-CoA [cytosol] + AMP [cytosol] + PPi [cytosol]

19632. (reversible) (No8) (HMR_0337_REVNo8)
   4.59137e-06 prot_Q9ULC5 [peroxisome] + pmet_HMR_0337_REV [cytosol] → (15Z)-tetracosenoyl-CoA [cytosol] + AMP [cytosol] + PPi [cytosol]

19633. (reversible) (No1) (HMR_0341_REVNo1)
   4.59137e-06 prot_O60488 [peroxisome] + pmet_HMR_0341_REV [cytosol] → AMP [cytosol] + hexacosanoyl-CoA [cytosol] + PPi [cytosol]

19634. (reversible) (No2) (HMR_0341_REVNo2)
   4.59137e-06 prot_Q96GR2 [peroxisome] + pmet_HMR_0341_REV [cytosol] → AMP [cytosol] + hexacosanoyl-CoA [cytosol] + PPi [cytosol]

19635. (reversible) (No3) (HMR_0341_REVNo3)
   4.59137e-06 prot_O95573 [peroxisome] + pmet_HMR_0341_REV [cytosol] → AMP [cytosol] + hexacosanoyl-CoA [cytosol] + PPi [cytosol]

19636. (reversible) (No4) (HMR_0341_REVNo4)
   4.59137e-06 prot_Q5FVE4 [peroxisome] + pmet_HMR_0341_REV [cytosol] → AMP [cytosol] + hexacosanoyl-CoA [cytosol] + PPi [cytosol]

19637. (reversible) (No5) (HMR_0341_REVNo5)
   4.59137e-06 prot_O14975 [peroxisome] + pmet_HMR_0341_REV [cytosol] → AMP [cytosol] + hexacosanoyl-CoA [cytosol] + PPi [cytosol]

19638. (reversible) (No6) (HMR_0341_REVNo6)
   4.59137e-06 prot_P33121 [peroxisome] + pmet_HMR_0341_REV [cytosol] → AMP [cytosol] + hexacosanoyl-CoA [cytosol] + PPi [cytosol]

19639. (reversible) (No7) (HMR_0341_REVNo7)
   4.59137e-06 prot_Q9UKU0 [peroxisome] + pmet_HMR_0341_REV [cytosol] → AMP [cytosol] + hexacosanoyl-CoA [cytosol] + PPi [cytosol]

19640. (reversible) (No8) (HMR_0341_REVNo8)
   4.59137e-06 prot_Q9ULC5 [peroxisome] + pmet_HMR_0341_REV [cytosol] → AMP [cytosol] + hexacosanoyl-CoA [cytosol] + PPi [cytosol]

19641. (reversible) (No1) (HMR_0345_REVNo1)
   4.59137e-06 prot_O60488 [peroxisome] + pmet_HMR_0345_REV [cytosol] → AMP [cytosol] + hexacosenoyl-CoA [cytosol] + PPi [cytosol]

19642. (reversible) (No2) (HMR_0345_REVNo2)
   4.59137e-06 prot_Q96GR2 [peroxisome] + pmet_HMR_0345_REV [cytosol] → AMP [cytosol] + hexacosenoyl-CoA [cytosol] + PPi [cytosol]

19643. (reversible) (No3) (HMR_0345_REVNo3)
   4.59137e-06 prot_O95573 [peroxisome] + pmet_HMR_0345_REV [cytosol] → AMP [cytosol] + hexacosenoyl-CoA [cytosol] + PPi [cytosol]

19644. (reversible) (No4) (HMR_0345_REVNo4)
   4.59137e-06 prot_Q5FVE4 [peroxisome] + pmet_HMR_0345_REV [cytosol] → AMP [cytosol] + hexacosenoyl-CoA [cytosol] + PPi [cytosol]

19645. (reversible) (No5) (HMR_0345_REVNo5)
   4.59137e-06 prot_O14975 [peroxisome] + pmet_HMR_0345_REV [cytosol] → AMP [cytosol] + hexacosenoyl-CoA [cytosol] + PPi [cytosol]

19646. (reversible) (No6) (HMR_0345_REVNo6)
   4.59137e-06 prot_P33121 [peroxisome] + pmet_HMR_0345_REV [cytosol] → AMP [cytosol] + hexacosenoyl-CoA [cytosol] + PPi [cytosol]

19647. (reversible) (No7) (HMR_0345_REVNo7)
   4.59137e-06 prot_Q9UKU0 [peroxisome] + pmet_HMR_0345_REV [cytosol] → AMP [cytosol] + hexacosenoyl-CoA [cytosol] + PPi [cytosol]

19648. (reversible) (No8) (HMR_0345_REVNo8)
   4.59137e-06 prot_Q9ULC5 [peroxisome] + pmet_HMR_0345_REV [cytosol] → AMP [cytosol] + hexacosenoyl-CoA [cytosol] + PPi [cytosol]

19649. (reversible) (No1) (HMR_0349_REVNo1)
   4.59137e-06 prot_O60488 [peroxisome] + pmet_HMR_0349_REV [cytosol] → AMP [cytosol] + linolenoyl-CoA [cytosol] + PPi [cytosol]

19650. (reversible) (No2) (HMR_0349_REVNo2)
   4.59137e-06 prot_Q96GR2 [peroxisome] + pmet_HMR_0349_REV [cytosol] → AMP [cytosol] + linolenoyl-CoA [cytosol] + PPi [cytosol]

19651. (reversible) (No3) (HMR_0349_REVNo3)
   4.59137e-06 prot_O95573 [peroxisome] + pmet_HMR_0349_REV [cytosol] → AMP [cytosol] + linolenoyl-CoA [cytosol] + PPi [cytosol]

19652. (reversible) (No4) (HMR_0349_REVNo4)
   4.59137e-06 prot_Q5FVE4 [peroxisome] + pmet_HMR_0349_REV [cytosol] → AMP [cytosol] + linolenoyl-CoA [cytosol] + PPi [cytosol]

19653. (reversible) (No5) (HMR_0349_REVNo5)
   4.59137e-06 prot_O14975 [peroxisome] + pmet_HMR_0349_REV [cytosol] → AMP [cytosol] + linolenoyl-CoA [cytosol] + PPi [cytosol]

19654. (reversible) (No6) (HMR_0349_REVNo6)
   4.59137e-06 prot_P33121 [peroxisome] + pmet_HMR_0349_REV [cytosol] → AMP [cytosol] + linolenoyl-CoA [cytosol] + PPi [cytosol]

19655. (reversible) (No7) (HMR_0349_REVNo7)
   4.59137e-06 prot_Q9UKU0 [peroxisome] + pmet_HMR_0349_REV [cytosol] → AMP [cytosol] + linolenoyl-CoA [cytosol] + PPi [cytosol]

19656. (reversible) (No8) (HMR_0349_REVNo8)
   4.59137e-06 prot_Q9ULC5 [peroxisome] + pmet_HMR_0349_REV [cytosol] → AMP [cytosol] + linolenoyl-CoA [cytosol] + PPi [cytosol]

19657. (reversible) (No1) (HMR_0353_REVNo1)
   4.59137e-06 prot_O60488 [peroxisome] + pmet_HMR_0353_REV [cytosol] → (6Z,9Z,12Z,15Z)-octadecatetraenoyl-CoA [cytosol] + AMP [cytosol] + PPi [cytosol]

19658. (reversible) (No2) (HMR_0353_REVNo2)
   4.59137e-06 prot_Q96GR2 [peroxisome] + pmet_HMR_0353_REV [cytosol] → (6Z,9Z,12Z,15Z)-octadecatetraenoyl-CoA [cytosol] + AMP [cytosol] + PPi [cytosol]

19659. (reversible) (No3) (HMR_0353_REVNo3)
   4.59137e-06 prot_O95573 [peroxisome] + pmet_HMR_0353_REV [cytosol] → (6Z,9Z,12Z,15Z)-octadecatetraenoyl-CoA [cytosol] + AMP [cytosol] + PPi [cytosol]

19660. (reversible) (No4) (HMR_0353_REVNo4)
   4.59137e-06 prot_Q5FVE4 [peroxisome] + pmet_HMR_0353_REV [cytosol] → (6Z,9Z,12Z,15Z)-octadecatetraenoyl-CoA [cytosol] + AMP [cytosol] + PPi [cytosol]

19661. (reversible) (No5) (HMR_0353_REVNo5)
   4.59137e-06 prot_O14975 [peroxisome] + pmet_HMR_0353_REV [cytosol] → (6Z,9Z,12Z,15Z)-octadecatetraenoyl-CoA [cytosol] + AMP [cytosol] + PPi [cytosol]

19662. (reversible) (No6) (HMR_0353_REVNo6)
   4.59137e-06 prot_P33121 [peroxisome] + pmet_HMR_0353_REV [cytosol] → (6Z,9Z,12Z,15Z)-octadecatetraenoyl-CoA [cytosol] + AMP [cytosol] + PPi [cytosol]

19663. (reversible) (No7) (HMR_0353_REVNo7)
   4.59137e-06 prot_Q9UKU0 [peroxisome] + pmet_HMR_0353_REV [cytosol] → (6Z,9Z,12Z,15Z)-octadecatetraenoyl-CoA [cytosol] + AMP [cytosol] + PPi [cytosol]

19664. (reversible) (No8) (HMR_0353_REVNo8)
   4.59137e-06 prot_Q9ULC5 [peroxisome] + pmet_HMR_0353_REV [cytosol] → (6Z,9Z,12Z,15Z)-octadecatetraenoyl-CoA [cytosol] + AMP [cytosol] + PPi [cytosol]

19665. (reversible) (No1) (HMR_0357_REVNo1)
   4.59137e-06 prot_O60488 [peroxisome] + pmet_HMR_0357_REV [cytosol] → (8Z,11Z,14Z,17Z)-eicosatetraenoyl-CoA [cytosol] + AMP [cytosol] + PPi [cytosol]

19666. (reversible) (No2) (HMR_0357_REVNo2)
   4.59137e-06 prot_Q96GR2 [peroxisome] + pmet_HMR_0357_REV [cytosol] → (8Z,11Z,14Z,17Z)-eicosatetraenoyl-CoA [cytosol] + AMP [cytosol] + PPi [cytosol]

19667. (reversible) (No3) (HMR_0357_REVNo3)
   4.59137e-06 prot_O95573 [peroxisome] + pmet_HMR_0357_REV [cytosol] → (8Z,11Z,14Z,17Z)-eicosatetraenoyl-CoA [cytosol] + AMP [cytosol] + PPi [cytosol]

19668. (reversible) (No4) (HMR_0357_REVNo4)
   4.59137e-06 prot_Q5FVE4 [peroxisome] + pmet_HMR_0357_REV [cytosol] → (8Z,11Z,14Z,17Z)-eicosatetraenoyl-CoA [cytosol] + AMP [cytosol] + PPi [cytosol]

19669. (reversible) (No5) (HMR_0357_REVNo5)
   4.59137e-06 prot_O14975 [peroxisome] + pmet_HMR_0357_REV [cytosol] → (8Z,11Z,14Z,17Z)-eicosatetraenoyl-CoA [cytosol] + AMP [cytosol] + PPi [cytosol]

19670. (reversible) (No6) (HMR_0357_REVNo6)
   4.59137e-06 prot_P33121 [peroxisome] + pmet_HMR_0357_REV [cytosol] → (8Z,11Z,14Z,17Z)-eicosatetraenoyl-CoA [cytosol] + AMP [cytosol] + PPi [cytosol]

19671. (reversible) (No7) (HMR_0357_REVNo7)
   4.59137e-06 prot_Q9UKU0 [peroxisome] + pmet_HMR_0357_REV [cytosol] → (8Z,11Z,14Z,17Z)-eicosatetraenoyl-CoA [cytosol] + AMP [cytosol] + PPi [cytosol]

19672. (reversible) (No8) (HMR_0357_REVNo8)
   4.59137e-06 prot_Q9ULC5 [peroxisome] + pmet_HMR_0357_REV [cytosol] → (8Z,11Z,14Z,17Z)-eicosatetraenoyl-CoA [cytosol] + AMP [cytosol] + PPi [cytosol]

19673. (reversible) (No1) (HMR_0361_REVNo1)
   4.59137e-06 prot_O60488 [peroxisome] + pmet_HMR_0361_REV [cytosol] → (5Z,8Z,11Z,14Z,17Z)-eicosapentaenoyl-CoA [cytosol] + AMP [cytosol] + PPi [cytosol]

19674. (reversible) (No2) (HMR_0361_REVNo2)
   4.59137e-06 prot_Q96GR2 [peroxisome] + pmet_HMR_0361_REV [cytosol] → (5Z,8Z,11Z,14Z,17Z)-eicosapentaenoyl-CoA [cytosol] + AMP [cytosol] + PPi [cytosol]

19675. (reversible) (No3) (HMR_0361_REVNo3)
   4.59137e-06 prot_O95573 [peroxisome] + pmet_HMR_0361_REV [cytosol] → (5Z,8Z,11Z,14Z,17Z)-eicosapentaenoyl-CoA [cytosol] + AMP [cytosol] + PPi [cytosol]

19676. (reversible) (No4) (HMR_0361_REVNo4)
   4.59137e-06 prot_Q5FVE4 [peroxisome] + pmet_HMR_0361_REV [cytosol] → (5Z,8Z,11Z,14Z,17Z)-eicosapentaenoyl-CoA [cytosol] + AMP [cytosol] + PPi [cytosol]

19677. (reversible) (No5) (HMR_0361_REVNo5)
   4.59137e-06 prot_O14975 [peroxisome] + pmet_HMR_0361_REV [cytosol] → (5Z,8Z,11Z,14Z,17Z)-eicosapentaenoyl-CoA [cytosol] + AMP [cytosol] + PPi [cytosol]

19678. (reversible) (No6) (HMR_0361_REVNo6)
   4.59137e-06 prot_P33121 [peroxisome] + pmet_HMR_0361_REV [cytosol] → (5Z,8Z,11Z,14Z,17Z)-eicosapentaenoyl-CoA [cytosol] + AMP [cytosol] + PPi [cytosol]

19679. (reversible) (No7) (HMR_0361_REVNo7)
   4.59137e-06 prot_Q9UKU0 [peroxisome] + pmet_HMR_0361_REV [cytosol] → (5Z,8Z,11Z,14Z,17Z)-eicosapentaenoyl-CoA [cytosol] + AMP [cytosol] + PPi [cytosol]

19680. (reversible) (No8) (HMR_0361_REVNo8)
   4.59137e-06 prot_Q9ULC5 [peroxisome] + pmet_HMR_0361_REV [cytosol] → (5Z,8Z,11Z,14Z,17Z)-eicosapentaenoyl-CoA [cytosol] + AMP [cytosol] + PPi [cytosol]

19681. (reversible) (No1) (HMR_0365_REVNo1)
   4.59137e-06 prot_O60488 [peroxisome] + pmet_HMR_0365_REV [cytosol] → (7Z,10Z,13Z,16Z,19Z)-docosapentaenoyl-CoA [cytosol] + AMP [cytosol] + PPi [cytosol]

19682. (reversible) (No2) (HMR_0365_REVNo2)
   4.59137e-06 prot_Q96GR2 [peroxisome] + pmet_HMR_0365_REV [cytosol] → (7Z,10Z,13Z,16Z,19Z)-docosapentaenoyl-CoA [cytosol] + AMP [cytosol] + PPi [cytosol]

19683. (reversible) (No3) (HMR_0365_REVNo3)
   4.59137e-06 prot_O95573 [peroxisome] + pmet_HMR_0365_REV [cytosol] → (7Z,10Z,13Z,16Z,19Z)-docosapentaenoyl-CoA [cytosol] + AMP [cytosol] + PPi [cytosol]

19684. (reversible) (No4) (HMR_0365_REVNo4)
   4.59137e-06 prot_Q5FVE4 [peroxisome] + pmet_HMR_0365_REV [cytosol] → (7Z,10Z,13Z,16Z,19Z)-docosapentaenoyl-CoA [cytosol] + AMP [cytosol] + PPi [cytosol]

19685. (reversible) (No5) (HMR_0365_REVNo5)
   4.59137e-06 prot_O14975 [peroxisome] + pmet_HMR_0365_REV [cytosol] → (7Z,10Z,13Z,16Z,19Z)-docosapentaenoyl-CoA [cytosol] + AMP [cytosol] + PPi [cytosol]

19686. (reversible) (No6) (HMR_0365_REVNo6)
   4.59137e-06 prot_P33121 [peroxisome] + pmet_HMR_0365_REV [cytosol] → (7Z,10Z,13Z,16Z,19Z)-docosapentaenoyl-CoA [cytosol] + AMP [cytosol] + PPi [cytosol]

19687. (reversible) (No7) (HMR_0365_REVNo7)
   4.59137e-06 prot_Q9UKU0 [peroxisome] + pmet_HMR_0365_REV [cytosol] → (7Z,10Z,13Z,16Z,19Z)-docosapentaenoyl-CoA [cytosol] + AMP [cytosol] + PPi [cytosol]

19688. (reversible) (No8) (HMR_0365_REVNo8)
   4.59137e-06 prot_Q9ULC5 [peroxisome] + pmet_HMR_0365_REV [cytosol] → (7Z,10Z,13Z,16Z,19Z)-docosapentaenoyl-CoA [cytosol] + AMP [cytosol] + PPi [cytosol]

19689. (reversible) (No1) (HMR_0369_REVNo1)
   4.59137e-06 prot_O60488 [peroxisome] + pmet_HMR_0369_REV [cytosol] → (9Z,12Z,15Z,18Z,21Z)-TPA [cytosol] + ATP [cytosol] + CoA [cytosol]

19690. (reversible) (No2) (HMR_0369_REVNo2)
   4.59137e-06 prot_Q96GR2 [peroxisome] + pmet_HMR_0369_REV [cytosol] → (9Z,12Z,15Z,18Z,21Z)-TPA [cytosol] + ATP [cytosol] + CoA [cytosol]

19691. (reversible) (No3) (HMR_0369_REVNo3)
   4.59137e-06 prot_O95573 [peroxisome] + pmet_HMR_0369_REV [cytosol] → (9Z,12Z,15Z,18Z,21Z)-TPA [cytosol] + ATP [cytosol] + CoA [cytosol]

19692. (reversible) (No4) (HMR_0369_REVNo4)
   4.59137e-06 prot_Q5FVE4 [peroxisome] + pmet_HMR_0369_REV [cytosol] → (9Z,12Z,15Z,18Z,21Z)-TPA [cytosol] + ATP [cytosol] + CoA [cytosol]

19693. (reversible) (No5) (HMR_0369_REVNo5)
   4.59137e-06 prot_O14975 [peroxisome] + pmet_HMR_0369_REV [cytosol] → (9Z,12Z,15Z,18Z,21Z)-TPA [cytosol] + ATP [cytosol] + CoA [cytosol]

19694. (reversible) (No6) (HMR_0369_REVNo6)
   4.59137e-06 prot_P33121 [peroxisome] + pmet_HMR_0369_REV [cytosol] → (9Z,12Z,15Z,18Z,21Z)-TPA [cytosol] + ATP [cytosol] + CoA [cytosol]

19695. (reversible) (No7) (HMR_0369_REVNo7)
   4.59137e-06 prot_Q9UKU0 [peroxisome] + pmet_HMR_0369_REV [cytosol] → (9Z,12Z,15Z,18Z,21Z)-TPA [cytosol] + ATP [cytosol] + CoA [cytosol]

19696. (reversible) (No8) (HMR_0369_REVNo8)
   4.59137e-06 prot_Q9ULC5 [peroxisome] + pmet_HMR_0369_REV [cytosol] → (9Z,12Z,15Z,18Z,21Z)-TPA [cytosol] + ATP [cytosol] + CoA [cytosol]

19697. (reversible) (No1) (HMR_0373_REVNo1)
   4.59137e-06 prot_O60488 [peroxisome] + pmet_HMR_0373_REV [cytosol] → (6Z,9Z,12Z,15Z,18Z,21Z)-THA [cytosol] + ATP [cytosol] + CoA [cytosol]

19698. (reversible) (No2) (HMR_0373_REVNo2)
   4.59137e-06 prot_Q96GR2 [peroxisome] + pmet_HMR_0373_REV [cytosol] → (6Z,9Z,12Z,15Z,18Z,21Z)-THA [cytosol] + ATP [cytosol] + CoA [cytosol]

19699. (reversible) (No3) (HMR_0373_REVNo3)
   4.59137e-06 prot_O95573 [peroxisome] + pmet_HMR_0373_REV [cytosol] → (6Z,9Z,12Z,15Z,18Z,21Z)-THA [cytosol] + ATP [cytosol] + CoA [cytosol]

19700. (reversible) (No4) (HMR_0373_REVNo4)
   4.59137e-06 prot_Q5FVE4 [peroxisome] + pmet_HMR_0373_REV [cytosol] → (6Z,9Z,12Z,15Z,18Z,21Z)-THA [cytosol] + ATP [cytosol] + CoA [cytosol]

19701. (reversible) (No5) (HMR_0373_REVNo5)
   4.59137e-06 prot_O14975 [peroxisome] + pmet_HMR_0373_REV [cytosol] → (6Z,9Z,12Z,15Z,18Z,21Z)-THA [cytosol] + ATP [cytosol] + CoA [cytosol]

19702. (reversible) (No6) (HMR_0373_REVNo6)
   4.59137e-06 prot_P33121 [peroxisome] + pmet_HMR_0373_REV [cytosol] → (6Z,9Z,12Z,15Z,18Z,21Z)-THA [cytosol] + ATP [cytosol] + CoA [cytosol]

19703. (reversible) (No7) (HMR_0373_REVNo7)
   4.59137e-06 prot_Q9UKU0 [peroxisome] + pmet_HMR_0373_REV [cytosol] → (6Z,9Z,12Z,15Z,18Z,21Z)-THA [cytosol] + ATP [cytosol] + CoA [cytosol]

19704. (reversible) (No8) (HMR_0373_REVNo8)
   4.59137e-06 prot_Q9ULC5 [peroxisome] + pmet_HMR_0373_REV [cytosol] → (6Z,9Z,12Z,15Z,18Z,21Z)-THA [cytosol] + ATP [cytosol] + CoA [cytosol]

19705. (reversible) (No1) (HMR_0377_REVNo1)
   4.59137e-06 prot_O60488 [peroxisome] + pmet_HMR_0377_REV [cytosol] → (4Z,7Z,10Z,13Z,16Z,19Z)-docosahexaenoyl-CoA [cytosol] + AMP [cytosol] + PPi [cytosol]

19706. (reversible) (No2) (HMR_0377_REVNo2)
   4.59137e-06 prot_Q96GR2 [peroxisome] + pmet_HMR_0377_REV [cytosol] → (4Z,7Z,10Z,13Z,16Z,19Z)-docosahexaenoyl-CoA [cytosol] + AMP [cytosol] + PPi [cytosol]

19707. (reversible) (No3) (HMR_0377_REVNo3)
   4.59137e-06 prot_O95573 [peroxisome] + pmet_HMR_0377_REV [cytosol] → (4Z,7Z,10Z,13Z,16Z,19Z)-docosahexaenoyl-CoA [cytosol] + AMP [cytosol] + PPi [cytosol]

19708. (reversible) (No4) (HMR_0377_REVNo4)
   4.59137e-06 prot_Q5FVE4 [peroxisome] + pmet_HMR_0377_REV [cytosol] → (4Z,7Z,10Z,13Z,16Z,19Z)-docosahexaenoyl-CoA [cytosol] + AMP [cytosol] + PPi [cytosol]

19709. (reversible) (No5) (HMR_0377_REVNo5)
   4.59137e-06 prot_O14975 [peroxisome] + pmet_HMR_0377_REV [cytosol] → (4Z,7Z,10Z,13Z,16Z,19Z)-docosahexaenoyl-CoA [cytosol] + AMP [cytosol] + PPi [cytosol]

19710. (reversible) (No6) (HMR_0377_REVNo6)
   4.59137e-06 prot_P33121 [peroxisome] + pmet_HMR_0377_REV [cytosol] → (4Z,7Z,10Z,13Z,16Z,19Z)-docosahexaenoyl-CoA [cytosol] + AMP [cytosol] + PPi [cytosol]

19711. (reversible) (No7) (HMR_0377_REVNo7)
   4.59137e-06 prot_Q9UKU0 [peroxisome] + pmet_HMR_0377_REV [cytosol] → (4Z,7Z,10Z,13Z,16Z,19Z)-docosahexaenoyl-CoA [cytosol] + AMP [cytosol] + PPi [cytosol]

19712. (reversible) (No8) (HMR_0377_REVNo8)
   4.59137e-06 prot_Q9ULC5 [peroxisome] + pmet_HMR_0377_REV [cytosol] → (4Z,7Z,10Z,13Z,16Z,19Z)-docosahexaenoyl-CoA [cytosol] + AMP [cytosol] + PPi [cytosol]

19713. (reversible) (No1) (HMR_0381_REVNo1)
   4.59137e-06 prot_O60488 [peroxisome] + pmet_HMR_0381_REV [cytosol] → (11Z,14Z,17Z)-eicosatrienoic acid [cytosol] + ATP [cytosol] + CoA [cytosol]

19714. (reversible) (No2) (HMR_0381_REVNo2)
   4.59137e-06 prot_Q96GR2 [peroxisome] + pmet_HMR_0381_REV [cytosol] → (11Z,14Z,17Z)-eicosatrienoic acid [cytosol] + ATP [cytosol] + CoA [cytosol]

19715. (reversible) (No3) (HMR_0381_REVNo3)
   4.59137e-06 prot_O95573 [peroxisome] + pmet_HMR_0381_REV [cytosol] → (11Z,14Z,17Z)-eicosatrienoic acid [cytosol] + ATP [cytosol] + CoA [cytosol]

19716. (reversible) (No4) (HMR_0381_REVNo4)
   4.59137e-06 prot_Q5FVE4 [peroxisome] + pmet_HMR_0381_REV [cytosol] → (11Z,14Z,17Z)-eicosatrienoic acid [cytosol] + ATP [cytosol] + CoA [cytosol]

19717. (reversible) (No5) (HMR_0381_REVNo5)
   4.59137e-06 prot_O14975 [peroxisome] + pmet_HMR_0381_REV [cytosol] → (11Z,14Z,17Z)-eicosatrienoic acid [cytosol] + ATP [cytosol] + CoA [cytosol]

19718. (reversible) (No6) (HMR_0381_REVNo6)
   4.59137e-06 prot_P33121 [peroxisome] + pmet_HMR_0381_REV [cytosol] → (11Z,14Z,17Z)-eicosatrienoic acid [cytosol] + ATP [cytosol] + CoA [cytosol]

19719. (reversible) (No7) (HMR_0381_REVNo7)
   4.59137e-06 prot_Q9UKU0 [peroxisome] + pmet_HMR_0381_REV [cytosol] → (11Z,14Z,17Z)-eicosatrienoic acid [cytosol] + ATP [cytosol] + CoA [cytosol]

19720. (reversible) (No8) (HMR_0381_REVNo8)
   4.59137e-06 prot_Q9ULC5 [peroxisome] + pmet_HMR_0381_REV [cytosol] → (11Z,14Z,17Z)-eicosatrienoic acid [cytosol] + ATP [cytosol] + CoA [cytosol]

19721. (reversible) (No1) (HMR_0385_REVNo1)
   4.59137e-06 prot_O60488 [peroxisome] + pmet_HMR_0385_REV [cytosol] → 13,16,19-docosatrienoic acid [cytosol] + ATP [cytosol] + CoA [cytosol]

19722. (reversible) (No2) (HMR_0385_REVNo2)
   4.59137e-06 prot_Q96GR2 [peroxisome] + pmet_HMR_0385_REV [cytosol] → 13,16,19-docosatrienoic acid [cytosol] + ATP [cytosol] + CoA [cytosol]

19723. (reversible) (No3) (HMR_0385_REVNo3)
   4.59137e-06 prot_O95573 [peroxisome] + pmet_HMR_0385_REV [cytosol] → 13,16,19-docosatrienoic acid [cytosol] + ATP [cytosol] + CoA [cytosol]

19724. (reversible) (No4) (HMR_0385_REVNo4)
   4.59137e-06 prot_Q5FVE4 [peroxisome] + pmet_HMR_0385_REV [cytosol] → 13,16,19-docosatrienoic acid [cytosol] + ATP [cytosol] + CoA [cytosol]

19725. (reversible) (No5) (HMR_0385_REVNo5)
   4.59137e-06 prot_O14975 [peroxisome] + pmet_HMR_0385_REV [cytosol] → 13,16,19-docosatrienoic acid [cytosol] + ATP [cytosol] + CoA [cytosol]

19726. (reversible) (No6) (HMR_0385_REVNo6)
   4.59137e-06 prot_P33121 [peroxisome] + pmet_HMR_0385_REV [cytosol] → 13,16,19-docosatrienoic acid [cytosol] + ATP [cytosol] + CoA [cytosol]

19727. (reversible) (No7) (HMR_0385_REVNo7)
   4.59137e-06 prot_Q9UKU0 [peroxisome] + pmet_HMR_0385_REV [cytosol] → 13,16,19-docosatrienoic acid [cytosol] + ATP [cytosol] + CoA [cytosol]

19728. (reversible) (No8) (HMR_0385_REVNo8)
   4.59137e-06 prot_Q9ULC5 [peroxisome] + pmet_HMR_0385_REV [cytosol] → 13,16,19-docosatrienoic acid [cytosol] + ATP [cytosol] + CoA [cytosol]

19729. (reversible) (No1) (HMR_0389_REVNo1)
   4.59137e-06 prot_O60488 [peroxisome] + pmet_HMR_0389_REV [cytosol] → 10,13,16,19-docosatetraenoic acid [cytosol] + ATP [cytosol] + CoA [cytosol]

19730. (reversible) (No2) (HMR_0389_REVNo2)
   4.59137e-06 prot_Q96GR2 [peroxisome] + pmet_HMR_0389_REV [cytosol] → 10,13,16,19-docosatetraenoic acid [cytosol] + ATP [cytosol] + CoA [cytosol]

19731. (reversible) (No3) (HMR_0389_REVNo3)
   4.59137e-06 prot_O95573 [peroxisome] + pmet_HMR_0389_REV [cytosol] → 10,13,16,19-docosatetraenoic acid [cytosol] + ATP [cytosol] + CoA [cytosol]

19732. (reversible) (No4) (HMR_0389_REVNo4)
   4.59137e-06 prot_Q5FVE4 [peroxisome] + pmet_HMR_0389_REV [cytosol] → 10,13,16,19-docosatetraenoic acid [cytosol] + ATP [cytosol] + CoA [cytosol]

19733. (reversible) (No5) (HMR_0389_REVNo5)
   4.59137e-06 prot_O14975 [peroxisome] + pmet_HMR_0389_REV [cytosol] → 10,13,16,19-docosatetraenoic acid [cytosol] + ATP [cytosol] + CoA [cytosol]

19734. (reversible) (No6) (HMR_0389_REVNo6)
   4.59137e-06 prot_P33121 [peroxisome] + pmet_HMR_0389_REV [cytosol] → 10,13,16,19-docosatetraenoic acid [cytosol] + ATP [cytosol] + CoA [cytosol]

19735. (reversible) (No7) (HMR_0389_REVNo7)
   4.59137e-06 prot_Q9UKU0 [peroxisome] + pmet_HMR_0389_REV [cytosol] → 10,13,16,19-docosatetraenoic acid [cytosol] + ATP [cytosol] + CoA [cytosol]

19736. (reversible) (No8) (HMR_0389_REVNo8)
   4.59137e-06 prot_Q9ULC5 [peroxisome] + pmet_HMR_0389_REV [cytosol] → 10,13,16,19-docosatetraenoic acid [cytosol] + ATP [cytosol] + CoA [cytosol]

19737. (reversible) (No1) (HMR_0393_REVNo1)
   4.59137e-06 prot_O60488 [peroxisome] + pmet_HMR_0393_REV [cytosol] → 12,15,18,21-tetracosatetraenoic acid [cytosol] + ATP [cytosol] + CoA [cytosol]

19738. (reversible) (No2) (HMR_0393_REVNo2)
   4.59137e-06 prot_Q96GR2 [peroxisome] + pmet_HMR_0393_REV [cytosol] → 12,15,18,21-tetracosatetraenoic acid [cytosol] + ATP [cytosol] + CoA [cytosol]

19739. (reversible) (No3) (HMR_0393_REVNo3)
   4.59137e-06 prot_O95573 [peroxisome] + pmet_HMR_0393_REV [cytosol] → 12,15,18,21-tetracosatetraenoic acid [cytosol] + ATP [cytosol] + CoA [cytosol]

19740. (reversible) (No4) (HMR_0393_REVNo4)
   4.59137e-06 prot_Q5FVE4 [peroxisome] + pmet_HMR_0393_REV [cytosol] → 12,15,18,21-tetracosatetraenoic acid [cytosol] + ATP [cytosol] + CoA [cytosol]

19741. (reversible) (No5) (HMR_0393_REVNo5)
   4.59137e-06 prot_O14975 [peroxisome] + pmet_HMR_0393_REV [cytosol] → 12,15,18,21-tetracosatetraenoic acid [cytosol] + ATP [cytosol] + CoA [cytosol]

19742. (reversible) (No6) (HMR_0393_REVNo6)
   4.59137e-06 prot_P33121 [peroxisome] + pmet_HMR_0393_REV [cytosol] → 12,15,18,21-tetracosatetraenoic acid [cytosol] + ATP [cytosol] + CoA [cytosol]

19743. (reversible) (No7) (HMR_0393_REVNo7)
   4.59137e-06 prot_Q9UKU0 [peroxisome] + pmet_HMR_0393_REV [cytosol] → 12,15,18,21-tetracosatetraenoic acid [cytosol] + ATP [cytosol] + CoA [cytosol]

19744. (reversible) (No8) (HMR_0393_REVNo8)
   4.59137e-06 prot_Q9ULC5 [peroxisome] + pmet_HMR_0393_REV [cytosol] → 12,15,18,21-tetracosatetraenoic acid [cytosol] + ATP [cytosol] + CoA [cytosol]

19745. (reversible) (No1) (HMR_0397_REVNo1)
   4.59137e-06 prot_O60488 [peroxisome] + pmet_HMR_0397_REV [cytosol] → AMP [cytosol] + linoleoyl-CoA [cytosol] + PPi [cytosol]

19746. (reversible) (No2) (HMR_0397_REVNo2)
   4.59137e-06 prot_Q96GR2 [peroxisome] + pmet_HMR_0397_REV [cytosol] → AMP [cytosol] + linoleoyl-CoA [cytosol] + PPi [cytosol]

19747. (reversible) (No3) (HMR_0397_REVNo3)
   4.59137e-06 prot_O95573 [peroxisome] + pmet_HMR_0397_REV [cytosol] → AMP [cytosol] + linoleoyl-CoA [cytosol] + PPi [cytosol]

19748. (reversible) (No4) (HMR_0397_REVNo4)
   4.59137e-06 prot_Q5FVE4 [peroxisome] + pmet_HMR_0397_REV [cytosol] → AMP [cytosol] + linoleoyl-CoA [cytosol] + PPi [cytosol]

19749. (reversible) (No5) (HMR_0397_REVNo5)
   4.59137e-06 prot_O14975 [peroxisome] + pmet_HMR_0397_REV [cytosol] → AMP [cytosol] + linoleoyl-CoA [cytosol] + PPi [cytosol]

19750. (reversible) (No6) (HMR_0397_REVNo6)
   4.59137e-06 prot_P33121 [peroxisome] + pmet_HMR_0397_REV [cytosol] → AMP [cytosol] + linoleoyl-CoA [cytosol] + PPi [cytosol]

19751. (reversible) (No7) (HMR_0397_REVNo7)
   4.59137e-06 prot_Q9UKU0 [peroxisome] + pmet_HMR_0397_REV [cytosol] → AMP [cytosol] + linoleoyl-CoA [cytosol] + PPi [cytosol]

19752. (reversible) (No8) (HMR_0397_REVNo8)
   4.59137e-06 prot_Q9ULC5 [peroxisome] + pmet_HMR_0397_REV [cytosol] → AMP [cytosol] + linoleoyl-CoA [cytosol] + PPi [cytosol]

19753. (reversible) (No1) (HMR_0401_REVNo1)
   4.59137e-06 prot_O60488 [peroxisome] + pmet_HMR_0401_REV [cytosol] → AMP [cytosol] + gamma-linolenoyl-CoA [cytosol] + PPi [cytosol]

19754. (reversible) (No2) (HMR_0401_REVNo2)
   4.59137e-06 prot_Q96GR2 [peroxisome] + pmet_HMR_0401_REV [cytosol] → AMP [cytosol] + gamma-linolenoyl-CoA [cytosol] + PPi [cytosol]

19755. (reversible) (No3) (HMR_0401_REVNo3)
   4.59137e-06 prot_O95573 [peroxisome] + pmet_HMR_0401_REV [cytosol] → AMP [cytosol] + gamma-linolenoyl-CoA [cytosol] + PPi [cytosol]

19756. (reversible) (No4) (HMR_0401_REVNo4)
   4.59137e-06 prot_Q5FVE4 [peroxisome] + pmet_HMR_0401_REV [cytosol] → AMP [cytosol] + gamma-linolenoyl-CoA [cytosol] + PPi [cytosol]

19757. (reversible) (No5) (HMR_0401_REVNo5)
   4.59137e-06 prot_O14975 [peroxisome] + pmet_HMR_0401_REV [cytosol] → AMP [cytosol] + gamma-linolenoyl-CoA [cytosol] + PPi [cytosol]

19758. (reversible) (No6) (HMR_0401_REVNo6)
   4.59137e-06 prot_P33121 [peroxisome] + pmet_HMR_0401_REV [cytosol] → AMP [cytosol] + gamma-linolenoyl-CoA [cytosol] + PPi [cytosol]

19759. (reversible) (No7) (HMR_0401_REVNo7)
   4.59137e-06 prot_Q9UKU0 [peroxisome] + pmet_HMR_0401_REV [cytosol] → AMP [cytosol] + gamma-linolenoyl-CoA [cytosol] + PPi [cytosol]

19760. (reversible) (No8) (HMR_0401_REVNo8)
   4.59137e-06 prot_Q9ULC5 [peroxisome] + pmet_HMR_0401_REV [cytosol] → AMP [cytosol] + gamma-linolenoyl-CoA [cytosol] + PPi [cytosol]

19761. (reversible) (No1) (HMR_0405_REVNo1)
   4.59137e-06 prot_O60488 [peroxisome] + pmet_HMR_0405_REV [cytosol] → AMP [cytosol] + dihomo-gamma-linolenoyl-CoA [cytosol] + PPi [cytosol]

19762. (reversible) (No2) (HMR_0405_REVNo2)
   4.59137e-06 prot_Q96GR2 [peroxisome] + pmet_HMR_0405_REV [cytosol] → AMP [cytosol] + dihomo-gamma-linolenoyl-CoA [cytosol] + PPi [cytosol]

19763. (reversible) (No3) (HMR_0405_REVNo3)
   4.59137e-06 prot_O95573 [peroxisome] + pmet_HMR_0405_REV [cytosol] → AMP [cytosol] + dihomo-gamma-linolenoyl-CoA [cytosol] + PPi [cytosol]

19764. (reversible) (No4) (HMR_0405_REVNo4)
   4.59137e-06 prot_Q5FVE4 [peroxisome] + pmet_HMR_0405_REV [cytosol] → AMP [cytosol] + dihomo-gamma-linolenoyl-CoA [cytosol] + PPi [cytosol]

19765. (reversible) (No5) (HMR_0405_REVNo5)
   4.59137e-06 prot_O14975 [peroxisome] + pmet_HMR_0405_REV [cytosol] → AMP [cytosol] + dihomo-gamma-linolenoyl-CoA [cytosol] + PPi [cytosol]

19766. (reversible) (No6) (HMR_0405_REVNo6)
   4.59137e-06 prot_P33121 [peroxisome] + pmet_HMR_0405_REV [cytosol] → AMP [cytosol] + dihomo-gamma-linolenoyl-CoA [cytosol] + PPi [cytosol]

19767. (reversible) (No7) (HMR_0405_REVNo7)
   4.59137e-06 prot_Q9UKU0 [peroxisome] + pmet_HMR_0405_REV [cytosol] → AMP [cytosol] + dihomo-gamma-linolenoyl-CoA [cytosol] + PPi [cytosol]

19768. (reversible) (No8) (HMR_0405_REVNo8)
   4.59137e-06 prot_Q9ULC5 [peroxisome] + pmet_HMR_0405_REV [cytosol] → AMP [cytosol] + dihomo-gamma-linolenoyl-CoA [cytosol] + PPi [cytosol]

19769. (reversible) (No1) (HMR_0409_REVNo1)
   4.59137e-06 prot_O60488 [peroxisome] + pmet_HMR_0409_REV [cytosol] → AMP [cytosol] + arachidonyl-CoA [cytosol] + PPi [cytosol]

19770. (reversible) (No2) (HMR_0409_REVNo2)
   4.59137e-06 prot_Q96GR2 [peroxisome] + pmet_HMR_0409_REV [cytosol] → AMP [cytosol] + arachidonyl-CoA [cytosol] + PPi [cytosol]

19771. (reversible) (No3) (HMR_0409_REVNo3)
   4.59137e-06 prot_O95573 [peroxisome] + pmet_HMR_0409_REV [cytosol] → AMP [cytosol] + arachidonyl-CoA [cytosol] + PPi [cytosol]

19772. (reversible) (No4) (HMR_0409_REVNo4)
   4.59137e-06 prot_Q5FVE4 [peroxisome] + pmet_HMR_0409_REV [cytosol] → AMP [cytosol] + arachidonyl-CoA [cytosol] + PPi [cytosol]

19773. (reversible) (No5) (HMR_0409_REVNo5)
   4.59137e-06 prot_O14975 [peroxisome] + pmet_HMR_0409_REV [cytosol] → AMP [cytosol] + arachidonyl-CoA [cytosol] + PPi [cytosol]

19774. (reversible) (No6) (HMR_0409_REVNo6)
   4.59137e-06 prot_P33121 [peroxisome] + pmet_HMR_0409_REV [cytosol] → AMP [cytosol] + arachidonyl-CoA [cytosol] + PPi [cytosol]

19775. (reversible) (No7) (HMR_0409_REVNo7)
   4.59137e-06 prot_Q9UKU0 [peroxisome] + pmet_HMR_0409_REV [cytosol] → AMP [cytosol] + arachidonyl-CoA [cytosol] + PPi [cytosol]

19776. (reversible) (No8) (HMR_0409_REVNo8)
   4.59137e-06 prot_Q9ULC5 [peroxisome] + pmet_HMR_0409_REV [cytosol] → AMP [cytosol] + arachidonyl-CoA [cytosol] + PPi [cytosol]

19777. (reversible) (No1) (HMR_0413_REVNo1)
   4.59137e-06 prot_O60488 [peroxisome] + pmet_HMR_0413_REV [cytosol] → (7Z,10Z,13Z,16Z)-docosatetraenoyl-CoA [cytosol] + AMP [cytosol] + PPi [cytosol]

19778. (reversible) (No2) (HMR_0413_REVNo2)
   4.59137e-06 prot_Q96GR2 [peroxisome] + pmet_HMR_0413_REV [cytosol] → (7Z,10Z,13Z,16Z)-docosatetraenoyl-CoA [cytosol] + AMP [cytosol] + PPi [cytosol]

19779. (reversible) (No3) (HMR_0413_REVNo3)
   4.59137e-06 prot_O95573 [peroxisome] + pmet_HMR_0413_REV [cytosol] → (7Z,10Z,13Z,16Z)-docosatetraenoyl-CoA [cytosol] + AMP [cytosol] + PPi [cytosol]

19780. (reversible) (No4) (HMR_0413_REVNo4)
   4.59137e-06 prot_Q5FVE4 [peroxisome] + pmet_HMR_0413_REV [cytosol] → (7Z,10Z,13Z,16Z)-docosatetraenoyl-CoA [cytosol] + AMP [cytosol] + PPi [cytosol]

19781. (reversible) (No5) (HMR_0413_REVNo5)
   4.59137e-06 prot_O14975 [peroxisome] + pmet_HMR_0413_REV [cytosol] → (7Z,10Z,13Z,16Z)-docosatetraenoyl-CoA [cytosol] + AMP [cytosol] + PPi [cytosol]

19782. (reversible) (No6) (HMR_0413_REVNo6)
   4.59137e-06 prot_P33121 [peroxisome] + pmet_HMR_0413_REV [cytosol] → (7Z,10Z,13Z,16Z)-docosatetraenoyl-CoA [cytosol] + AMP [cytosol] + PPi [cytosol]

19783. (reversible) (No7) (HMR_0413_REVNo7)
   4.59137e-06 prot_Q9UKU0 [peroxisome] + pmet_HMR_0413_REV [cytosol] → (7Z,10Z,13Z,16Z)-docosatetraenoyl-CoA [cytosol] + AMP [cytosol] + PPi [cytosol]

19784. (reversible) (No8) (HMR_0413_REVNo8)
   4.59137e-06 prot_Q9ULC5 [peroxisome] + pmet_HMR_0413_REV [cytosol] → (7Z,10Z,13Z,16Z)-docosatetraenoyl-CoA [cytosol] + AMP [cytosol] + PPi [cytosol]

19785. (reversible) (No1) (HMR_0417_REVNo1)
   4.59137e-06 prot_O60488 [peroxisome] + pmet_HMR_0417_REV [cytosol] → (9Z,12Z,15Z,18Z)-TTA [cytosol] + ATP [cytosol] + CoA [cytosol]

19786. (reversible) (No2) (HMR_0417_REVNo2)
   4.59137e-06 prot_Q96GR2 [peroxisome] + pmet_HMR_0417_REV [cytosol] → (9Z,12Z,15Z,18Z)-TTA [cytosol] + ATP [cytosol] + CoA [cytosol]

19787. (reversible) (No3) (HMR_0417_REVNo3)
   4.59137e-06 prot_O95573 [peroxisome] + pmet_HMR_0417_REV [cytosol] → (9Z,12Z,15Z,18Z)-TTA [cytosol] + ATP [cytosol] + CoA [cytosol]

19788. (reversible) (No4) (HMR_0417_REVNo4)
   4.59137e-06 prot_Q5FVE4 [peroxisome] + pmet_HMR_0417_REV [cytosol] → (9Z,12Z,15Z,18Z)-TTA [cytosol] + ATP [cytosol] + CoA [cytosol]

19789. (reversible) (No5) (HMR_0417_REVNo5)
   4.59137e-06 prot_O14975 [peroxisome] + pmet_HMR_0417_REV [cytosol] → (9Z,12Z,15Z,18Z)-TTA [cytosol] + ATP [cytosol] + CoA [cytosol]

19790. (reversible) (No6) (HMR_0417_REVNo6)
   4.59137e-06 prot_P33121 [peroxisome] + pmet_HMR_0417_REV [cytosol] → (9Z,12Z,15Z,18Z)-TTA [cytosol] + ATP [cytosol] + CoA [cytosol]

19791. (reversible) (No7) (HMR_0417_REVNo7)
   4.59137e-06 prot_Q9UKU0 [peroxisome] + pmet_HMR_0417_REV [cytosol] → (9Z,12Z,15Z,18Z)-TTA [cytosol] + ATP [cytosol] + CoA [cytosol]

19792. (reversible) (No8) (HMR_0417_REVNo8)
   4.59137e-06 prot_Q9ULC5 [peroxisome] + pmet_HMR_0417_REV [cytosol] → (9Z,12Z,15Z,18Z)-TTA [cytosol] + ATP [cytosol] + CoA [cytosol]

19793. (reversible) (No1) (HMR_0421_REVNo1)
   4.59137e-06 prot_O60488 [peroxisome] + pmet_HMR_0421_REV [cytosol] → (6Z,9Z,12Z,15Z,18Z)-TPA [cytosol] + ATP [cytosol] + CoA [cytosol]

19794. (reversible) (No2) (HMR_0421_REVNo2)
   4.59137e-06 prot_Q96GR2 [peroxisome] + pmet_HMR_0421_REV [cytosol] → (6Z,9Z,12Z,15Z,18Z)-TPA [cytosol] + ATP [cytosol] + CoA [cytosol]

19795. (reversible) (No3) (HMR_0421_REVNo3)
   4.59137e-06 prot_O95573 [peroxisome] + pmet_HMR_0421_REV [cytosol] → (6Z,9Z,12Z,15Z,18Z)-TPA [cytosol] + ATP [cytosol] + CoA [cytosol]

19796. (reversible) (No4) (HMR_0421_REVNo4)
   4.59137e-06 prot_Q5FVE4 [peroxisome] + pmet_HMR_0421_REV [cytosol] → (6Z,9Z,12Z,15Z,18Z)-TPA [cytosol] + ATP [cytosol] + CoA [cytosol]

19797. (reversible) (No5) (HMR_0421_REVNo5)
   4.59137e-06 prot_O14975 [peroxisome] + pmet_HMR_0421_REV [cytosol] → (6Z,9Z,12Z,15Z,18Z)-TPA [cytosol] + ATP [cytosol] + CoA [cytosol]

19798. (reversible) (No6) (HMR_0421_REVNo6)
   4.59137e-06 prot_P33121 [peroxisome] + pmet_HMR_0421_REV [cytosol] → (6Z,9Z,12Z,15Z,18Z)-TPA [cytosol] + ATP [cytosol] + CoA [cytosol]

19799. (reversible) (No7) (HMR_0421_REVNo7)
   4.59137e-06 prot_Q9UKU0 [peroxisome] + pmet_HMR_0421_REV [cytosol] → (6Z,9Z,12Z,15Z,18Z)-TPA [cytosol] + ATP [cytosol] + CoA [cytosol]

19800. (reversible) (No8) (HMR_0421_REVNo8)
   4.59137e-06 prot_Q9ULC5 [peroxisome] + pmet_HMR_0421_REV [cytosol] → (6Z,9Z,12Z,15Z,18Z)-TPA [cytosol] + ATP [cytosol] + CoA [cytosol]

19801. (reversible) (No1) (HMR_0425_REVNo1)
   4.59137e-06 prot_O60488 [peroxisome] + pmet_HMR_0425_REV [cytosol] → (4Z,7Z,10Z,13Z,16Z)-DPA [cytosol] + ATP [cytosol] + CoA [cytosol]

19802. (reversible) (No2) (HMR_0425_REVNo2)
   4.59137e-06 prot_Q96GR2 [peroxisome] + pmet_HMR_0425_REV [cytosol] → (4Z,7Z,10Z,13Z,16Z)-DPA [cytosol] + ATP [cytosol] + CoA [cytosol]

19803. (reversible) (No3) (HMR_0425_REVNo3)
   4.59137e-06 prot_O95573 [peroxisome] + pmet_HMR_0425_REV [cytosol] → (4Z,7Z,10Z,13Z,16Z)-DPA [cytosol] + ATP [cytosol] + CoA [cytosol]

19804. (reversible) (No4) (HMR_0425_REVNo4)
   4.59137e-06 prot_Q5FVE4 [peroxisome] + pmet_HMR_0425_REV [cytosol] → (4Z,7Z,10Z,13Z,16Z)-DPA [cytosol] + ATP [cytosol] + CoA [cytosol]

19805. (reversible) (No5) (HMR_0425_REVNo5)
   4.59137e-06 prot_O14975 [peroxisome] + pmet_HMR_0425_REV [cytosol] → (4Z,7Z,10Z,13Z,16Z)-DPA [cytosol] + ATP [cytosol] + CoA [cytosol]

19806. (reversible) (No6) (HMR_0425_REVNo6)
   4.59137e-06 prot_P33121 [peroxisome] + pmet_HMR_0425_REV [cytosol] → (4Z,7Z,10Z,13Z,16Z)-DPA [cytosol] + ATP [cytosol] + CoA [cytosol]

19807. (reversible) (No7) (HMR_0425_REVNo7)
   4.59137e-06 prot_Q9UKU0 [peroxisome] + pmet_HMR_0425_REV [cytosol] → (4Z,7Z,10Z,13Z,16Z)-DPA [cytosol] + ATP [cytosol] + CoA [cytosol]